Model Exported from COBRA Toolbox (emilpaulitz/PCM): MetaCyc:heme b biosynthesis I (aerobic)
Organism: an organism or community that the file does not name
7 reactions and 6 genes.

- O2, oxygen + 2 H+, proton + Coproporphyrinogen_III -> 2 H2O, water + Protoporphyrinogen_IX + 2 CO2, carbon dioxide in the chloroplast. coproporphyrinogen III oxidase d0 (EC 1.3.3.3), encoded by ATYo_0_1G12460.
- 3 O2, oxygen + Protoporphyrinogen_IX -> 3 Hydrogen peroxide + Protoporphyrin in the chloroplast. protoporphyrinogen-IX:oxygen oxidoreductase (EC 1.3.3.4), encoded by ATYo_0_4G11830.
- Protoporphyrin + Fe2+ -> Heme + 2 H+, proton in the chloroplast. protoheme ferro-lyase (protoporphyrin-forming), encoded by ATYo_0_5G32570.
- Heme + 2 H+, proton -> Protoporphyrin + Fe2+ in the chloroplast. protoheme ferro-lyase (protoporphyrin-forming) (reversible), encoded by ATYo_0_5G32570.
- O2, oxygen + 2 H+, proton + Coproporphyrinogen_III -> 2 H2O, water + Protoporphyrinogen_IX + 2 CO2, carbon dioxide in the chloroplast. coproporphyrinogen III oxidase d0 (EC 1.3.3.3), encoded by ATYo_0_4G13420.
- 4 H+, proton + Uroporphyrinogen_III -> Coproporphyrinogen_III + 4 CO2, carbon dioxide in the chloroplast. uroporphyrinogen III decarboxylase d0 (EC 4.1.1.37), encoded by ATYo_0_2G38930.
- 4 H+, proton + Uroporphyrinogen_III -> Coproporphyrinogen_III + 4 CO2, carbon dioxide in the chloroplast. uroporphyrinogen III decarboxylase d0 (EC 4.1.1.37), encoded by ATYo_0_3G23980.